Leifsonia xyli subsp. xyli str. CTCB07 (ModelSEED/ProjectNotebooks): Reactions with no subsystem (part 2 of 2)
Organism: Leifsonia xyli subsp. xyli str. CTCB07
305 reactions and 183 genes.

reaction | equation | compartment | EC | gene rule | PMID
rxn03892: PPTT | Isopentenyldiphosphate + pendp => PPi + all-trans-Hexaprenyl diphosphate | cytosol | 2.5.1.-, 2.5.1.33 | peg_1275 or peg_525 or peg_578 | -
rxn03891: trans-hexaprenyltranstransferase | Isopentenyldiphosphate + all-trans-Hexaprenyl diphosphate => PPi + all-trans-Heptaprenyl diphosphate | cytosol | 2.5.1.-, 2.5.1.30 | peg_1275 or peg_525 or peg_578 | -
rxn12008 | Isopentenyldiphosphate + all-trans-Heptaprenyl diphosphate => Farnesylfarnesylgeraniol + PPi | cytosol | 2.5.1.- | peg_1275 or peg_525 or peg_578 | -
rxn08085: 1-tetradec-7-enoyl-sn-glycerol 3-phosphate O-acyltransferase (n-C14:1) | 1-tetradec-7-enoyl-sn-glycerol 3-phosphate + Tetradecenoyl-ACP => 1,2-ditetradec-7-enoyl-sn-glycerol 3-phosphate + ACP | cytosol | 2.3.1.51 | peg_660 or peg_332 or peg_558 | -
rxn05358: 2-methylbutanoyl-CoA:[acyl-carrier-protein] transferase | ACP + 2-Methylbutyryl-CoA <=> CoA + 2-methylbutyryl-ACP | cytosol | 2.3.1.0 | peg_734 | -
rxn05359: 4-methyl-3-oxo-hexanoyl-ACP:malonyl-[acyl-carrier-protein] C-acyltransferase (decarboxylating) | 2-methylbutyryl-ACP + Malonyl-acyl-carrierprotein- + H+ => CO2 + ACP + 4-methyl-3-oxo-hexanoyl-ACP | cytosol | 2.3.1.0 | peg_737 | -
rxn05383: 3-methylbutanoyl-CoA:[acyl-carrier-protein] transferase | ACP + Isovaleryl-CoA <=> CoA + isovaleryl-ACP | cytosol | 2.3.1.0 | peg_734 | -
rxn05384: 3-methylbutanoyl-ACP:malonyl-[acyl-carrier-protein] C-acyltransferase (decarboxylating) | isovaleryl-ACP + Malonyl-acyl-carrierprotein- + H+ => CO2 + 5-methyl-3-oxo-hexanoyl-ACP + ACP | cytosol | 2.3.1.0 | peg_737 | -
rxn05452: 14-methyl-hexa-decanoyl-ACP:[acyl-carrier-protein] transferase | CoA + 14-methyl-hexa-decanoyl-ACP <=> fa12coa + ACP | cytosol | 2.3.1.0 | peg_734 | -
rxn05453: 13-methyl-tetra-decanoyl-ACP:[acyl-carrier-protein] transferase | CoA + 13-methyl-tetra-decanoyl-ACP <=> fa3coa + ACP | cytosol | 2.3.1.0 | peg_734 | -
rxn10217: isopentadecanoyl-1-acylglycerol-3-phosphate O-acyltransferase | 1-isopentadecanoyl-sn-glycerol 3-phosphate + fa3coa => CoA + 1,2-diisopentadecanoyl-sn-glycerol 3-phosphate | cytosol | 2.3.1.51 | peg_660 or peg_332 or peg_558 | -
rxn10223: isopentadecanoyl-phosphatidate cytidylyltransferase | 1,2-diisopentadecanoyl-sn-glycerol 3-phosphate + CTP <=> CDP-1,2-diisopentadecanoylglycerol + PPi | cytosol | 2.7.7.41 | peg_714 | -
rxn05454: 15-methyl-hexa-decanoyl-ACP:[acyl-carrier-protein] transferase | CoA + 15-methyl-hexa-decanoyl-ACP <=> fa11coa + ACP | cytosol | 2.3.1.0 | peg_734 | -
rxn05455: 12-methyl-tridecanoyl-ACP:[acyl-carrier-protein] transferase | CoA + 12-methyl-tridecanoyl-ACP <=> fa1coa + ACP | cytosol | 2.3.1.0 | peg_734 | -
rxn10216: isotetradecanoyl-1-acylglycerol-3-phosphate O-acyltransferase | fa1coa + 1-isotetradecanoyl-sn-glycerol 3-phosphate => CoA + 1,2-diisotetradecanoyl-sn-glycerol 3-phosphate | cytosol | 2.3.1.51 | peg_660 or peg_332 or peg_558 | -
rxn10222: isotetradecanoyl-phosphatidate cytidylyltransferase | CTP + 1,2-diisotetradecanoyl-sn-glycerol 3-phosphate <=> PPi + CDP-1,2-diisotetradecanoylglycerol | cytosol | 2.7.7.41 | peg_714 | -
rxn05451: 12-methyl-tetra-decanoyl-ACP:[acyl-carrier-protein] transferase | CoA + 12-methyl-tetra-decanoyl-ACP <=> ACP + fa4coa | cytosol | 2.3.1.0 | peg_734 | -
rxn10218: anteisopentadecanoyl-1-acylglycerol-3-phosphate O-acyltransferase | fa4coa + 1-anteisopentadecanoyl-sn-glycerol 3-phosphate => 1,2-dianteisopentadecanoyl-sn-glycerol 3-phosphate + CoA | cytosol | 2.3.1.51 | peg_660 or peg_332 or peg_558 | -
rxn10224: anteisopentadecanoyl-phosphatidate cytidylyltransferase | 1,2-dianteisopentadecanoyl-sn-glycerol 3-phosphate + CTP <=> PPi + CDP-1,2-dianteisopentadecanoylglycerol | cytosol | 2.7.7.41 | peg_714 | -
rxn05456: 14-methyl-pentadecanoyl-ACP:[acyl-carrier-protein] transferase | CoA + 14-methyl-pentadecanoyl-ACP <=> ACP + fa6coa | cytosol | 2.3.1.0 | peg_734 | -
rxn10219: isohexadecanoyl-1-acylglycerol-3-phosphate O-acyltransferase | fa6coa + 1-isohexadecanoyl-sn-glycerol 3-phosphate => CoA + 1,2-diisohexadecanoyl-sn-glycerol 3-phosphate | cytosol | 2.3.1.51 | peg_660 or peg_332 or peg_558 | -
rxn10225: isohexadecanoyl-phosphatidate cytidylyltransferase | CTP + 1,2-diisohexadecanoyl-sn-glycerol 3-phosphate <=> PPi + CDP-1,2-diisohexadecanoylglycerol | cytosol | 2.7.7.41 | peg_714 | -
rxn05457: tetradecanoyl-ACP:[acyl-carrier-protein] transferase | CoA + Myristoyl-ACP <=> Myristoyl-CoA + ACP | cytosol | - | peg_734 | -
rxn10212: myristoyl-1-acylglycerol-3-phosphate O-acyltransferase | Myristoyl-CoA + 1-tetradecanoyl-sn-glycerol 3-phosphate => CoA + 1,2-ditetradecanoyl-sn-glycerol 3-phosphate | cytosol | 2.3.1.51 | peg_660 or peg_332 or peg_558 | -
rxn08307: CDP-diacylglycerol synthetase (n-C14:0) | CTP + 1,2-ditetradecanoyl-sn-glycerol 3-phosphate <=> CDP-1,2-ditetradecanoylglycerol + PPi | cytosol | 2.7.7.41 | peg_714 | -
rxn05459: stearyl-ACP:[acyl-carrier-protein] transferase | CoA + Octodecanoyl-ACP <=> ACP + strcoa | cytosol | 2.3.1.3 | peg_734 | -
rxn10213: stearoyl-1-acylglycerol-3-phosphate O-acyltransferase | 1-octadecanoyl-sn-glycerol 3-phosphate + strcoa => CoA + 1,2-dioctadecanoyl-sn-glycerol 3-phosphate | cytosol | 2.3.1.51 | peg_660 or peg_332 or peg_558 | -
rxn05408: 2-methylpropionyl-CoA:[acyl-carrier-protein] transferase | Isobutyryl-CoA + ACP <=> CoA + isobutyryl-ACP | cytosol | 2.3.1.0 | peg_734 | -
rxn05409: 2-methylpropionyl-ACP:malonyl-[acyl-carrier-protein] C-acyltransferase (decarboxylating) | Malonyl-acyl-carrierprotein- + H+ + isobutyryl-ACP => CO2 + 4-methyl-3-oxo-pentanoyl-ACP + ACP | cytosol | 2.3.1.0 | peg_737 | -
rxn05410: 4-methyl-3-oxo-pentanoyl-ACP:NADP+ oxidoreductase | NADPH + 4-methyl-3-oxo-pentanoyl-ACP + H+ <=> 4-methyl-3-hydroxy-pentanoyl-ACP + NADP | cytosol | 1.1.1.0 | peg_593 | -
rxn05385: 5-methyl-3-oxo-hexanoyl-ACP:NADP+ oxidoreductase | NADPH + 5-methyl-3-oxo-hexanoyl-ACP + H+ <=> NADP + 5-methyl-3-hydroxy-hexanoyl-ACP | cytosol | 1.1.1.0 | peg_593 | -
rxn05386: 5-methyl-3-hydroxy-hexanoyl-ACP hydro-lyase | 5-methyl-3-hydroxy-hexanoyl-ACP <=> H2O + 5-methyl-trans-hex-2-enoyl-ACP | cytosol | 4.2.1.0 | INITIAL | -
rxn05387: 5-methyl-trans-hex-2-enoyl-ACP:NADP+ oxidoreductase (A-specific) | NADPH + H+ + 5-methyl-trans-hex-2-enoyl-ACP => 5-methyl-hexanoyl-ACP + NADP | cytosol | 1.3.1.0 | peg_216 | -
rxn05388: 5-methyl-hexanoyl-ACP:malonyl-[acyl-carrier-protein] C-acyltransferase (decarboxylating) | 5-methyl-hexanoyl-ACP + Malonyl-acyl-carrierprotein- + H+ => CO2 + ACP + 7-methyl-3-oxo-octanoyl-ACP | cytosol | 2.3.1.0 | peg_737 | -
rxn05389: 7-methyl-3-oxo-octanoyl-ACP:NADP+ oxidoreductase | NADPH + H+ + 7-methyl-3-oxo-octanoyl-ACP <=> NADP + 7-methyl-3-hydroxy-octanoyl-ACP | cytosol | 1.1.1.0 | peg_593 | -
rxn05390: 7-methyl-3-hydroxy-octanoyl-ACP hydro-lyase | 7-methyl-3-hydroxy-octanoyl-ACP <=> H2O + 7-methyl-trans-oct-2-enoyl-ACP | cytosol | 4.2.1.0 | INITIAL | -
rxn05391: 7-methyl-trans-oct-2-enoyl-ACP:NADP+ oxidoreductase (A-specific) | NADPH + 7-methyl-trans-oct-2-enoyl-ACP + H+ => 7-methyl-octanoyl-ACP + NADP | cytosol | 1.3.1.0 | peg_216 | -
rxn05392: 7-methyl-octanoyl-ACP:malonyl-[acyl-carrier-protein] C-acyltransferase (decarboxylating) | 7-methyl-octanoyl-ACP + Malonyl-acyl-carrierprotein- + H+ => CO2 + ACP + 9-methyl-3-oxo-decanoyl-ACP | cytosol | 2.3.1.0 | peg_737 | -
rxn05393: 9-methyl-3-oxo-decanoyl-ACP:NADP+ oxidoreductase | NADPH + H+ + 9-methyl-3-oxo-decanoyl-ACP <=> 9-methyl-3-hydroxy-decanoyl-ACP + NADP | cytosol | 1.1.1.0 | peg_593 | -
rxn05394: 9-methyl-3-hydroxy-decanoyl-ACP hydro-lyase | 9-methyl-3-hydroxy-decanoyl-ACP <=> 9-methyl-trans-dec-2-enoyl-ACP + H2O | cytosol | 4.2.1.0 | INITIAL | -
rxn05395: 9-methyl-trans-dec-2-enoyl-ACP:NADP+ oxidoreductase (A-specific) | 9-methyl-trans-dec-2-enoyl-ACP + NADPH + H+ => NADP + 9-methyl-decanoyl-ACP | cytosol | 1.3.1.0 | peg_216 | -
rxn05396: 9-methyl-decanoyl-ACP:malonyl-[acyl-carrier-protein] C-acyltransferase (decarboxylating) | 9-methyl-decanoyl-ACP + Malonyl-acyl-carrierprotein- + H+ => CO2 + 11-methyl-3-oxo-dodecanoyl-ACP + ACP | cytosol | 2.3.1.0 | peg_737 | -
rxn05397: 11-methyl-3-oxo-dodecanoyl-ACP:NADP+ oxidoreductase | NADPH + 11-methyl-3-oxo-dodecanoyl-ACP + H+ <=> NADP + 11-methyl-3-hydroxy-dodecanoyl-ACP | cytosol | 1.1.1.0 | peg_593 | -
rxn05398: 11-methyl-3-hydroxy-dodecanoyl-ACP hydro-lyase | 11-methyl-3-hydroxy-dodecanoyl-ACP <=> H2O + 11-methyl-trans-dodec-2-enoyl-ACP | cytosol | 4.2.1.0 | INITIAL | -
rxn05399: 11-methyl-trans-dodec-2-enoyl-ACP:NADP+ oxidoreductase (A-specific) | NADPH + H+ + 11-methyl-trans-dodec-2-enoyl-ACP => NADP + 11-methyl-dodecanoyl-ACP | cytosol | 1.3.1.0 | peg_216 | -
rxn05400: 11-methyl-dodecanoyl-ACP:malonyl-[acyl-carrier-protein] C-acyltransferase (decarboxylating) | 11-methyl-dodecanoyl-ACP + Malonyl-acyl-carrierprotein- + H+ => CO2 + 13-methyl-3-oxo-tetra-decanoyl-ACP + ACP | cytosol | 2.3.1.0 | peg_737 | -
rxn05401: 13-methyl-3-oxo-tetra-decanoyl-ACP:NADP+ oxidoreductase | NADPH + H+ + 13-methyl-3-oxo-tetra-decanoyl-ACP <=> NADP + 13-methyl-3-hydroxy-tetra-decanoyl-ACP | cytosol | 1.1.1.0 | peg_593 | -
rxn05402: 13-methyl-3-hydroxy-tetra-decanoyl-ACP hydro-lyase | 13-methyl-3-hydroxy-tetra-decanoyl-ACP <=> 13-methyl-trans-tetra-dec-2-enoyl-ACP + H2O | cytosol | 4.2.1.0 | INITIAL | -
rxn05403: 13-methyl-trans-tetra-dec-2-enoyl-ACP:NADP+ oxidoreductase (A-specific) | 13-methyl-trans-tetra-dec-2-enoyl-ACP + NADPH + H+ => NADP + 13-methyl-tetra-decanoyl-ACP | cytosol | 1.3.1.0 | peg_216 | -
rxn05404: 13-methyl-tetra-decanoyl-ACP:malonyl-[acyl-carrier-protein] C-acyltransferase (decarboxylating) | Malonyl-acyl-carrierprotein- + H+ + 13-methyl-tetra-decanoyl-ACP => 15-methyl-3-oxo-hexa-decanoyl-ACP + CO2 + ACP | cytosol | 2.3.1.0 | peg_737 | -
rxn05405: 15-methyl-3-oxo-hexa-decanoyl-ACP:NADP+ oxidoreductase | 15-methyl-3-oxo-hexa-decanoyl-ACP + NADPH + H+ <=> NADP + 15-methyl-3-hydroxy-hexa-decanoyl-ACP | cytosol | 1.1.1.0 | peg_593 | -
rxn05406: 15-methyl-3-hydroxy-hexa-decanoyl-ACP hydro-lyase | 15-methyl-3-hydroxy-hexa-decanoyl-ACP <=> 15-methyl-trans-hexa-dec-2-enoyl-ACP + H2O | cytosol | 4.2.1.0 | INITIAL | -
rxn05407: 15-methyl-trans-hexa-dec-2-enoyl-ACP:NADP+ oxidoreductase (A-specific) | NADPH + 15-methyl-trans-hexa-dec-2-enoyl-ACP + H+ => NADP + 15-methyl-hexa-decanoyl-ACP | cytosol | 1.3.1.0 | peg_216 | -
rxn05360: 4-methyl-3-oxo-hexanoyl-ACP:NADP+ oxidoreductase | NADPH + H+ + 4-methyl-3-oxo-hexanoyl-ACP <=> 4-methyl-3-hydroxy-hexanoyl-ACP + NADP | cytosol | 1.1.1.0 | peg_593 | -
rxn05361: 4-methyl-3-hydroxy-hexanoyl-ACP hydro-lyase | 4-methyl-3-hydroxy-hexanoyl-ACP <=> H2O + 4-methyl-trans-hex-2-enoyl-ACP | cytosol | 4.2.1.0 | INITIAL | -
rxn05362: 4-methyl-trans-hex-2-enoyl-ACP:NADP+ oxidoreductase (A-specific) | NADPH + H+ + 4-methyl-trans-hex-2-enoyl-ACP => NADP + 4-methyl-hexanoyl-ACP | cytosol | 1.3.1.0 | peg_216 | -
rxn05363: 4-methyl-hexanoyl-ACP:malonyl-[acyl-carrier-protein] C-acyltransferase (decarboxylating) | Malonyl-acyl-carrierprotein- + H+ + 4-methyl-hexanoyl-ACP => 6-methyl-3-oxo-octanoyl-ACP + CO2 + ACP | cytosol | 2.3.1.0 | peg_737 | -
rxn05364: 6-methyl-3-oxo-octanoyl-ACP:NADP+ oxidoreductase | 6-methyl-3-oxo-octanoyl-ACP + NADPH + H+ <=> NADP + 6-methyl-3-hydroxy-octanoyl-ACP | cytosol | 1.1.1.0 | peg_593 | -
rxn05365: 6-methyl-3-hydroxy-octanoyl-ACP hydro-lyase | 6-methyl-3-hydroxy-octanoyl-ACP <=> H2O + 6-methyl-trans-oct-2-enoyl-ACP | cytosol | 4.2.1.0 | INITIAL | -
rxn05366: 6-methyl-trans-oct-2-enoyl-ACP:NADP+ oxidoreductase (A-specific) | NADPH + H+ + 6-methyl-trans-oct-2-enoyl-ACP => NADP + 6-methyl-octanoyl-ACP | cytosol | 1.3.1.0 | peg_216 | -
rxn05367: 6-methyl-octanoyl-ACP:malonyl-[acyl-carrier-protein] C-acyltransferase (decarboxylating) | Malonyl-acyl-carrierprotein- + H+ + 6-methyl-octanoyl-ACP => CO2 + 8-methyl-3-oxo-decanoyl-ACP + ACP | cytosol | 2.3.1.0 | peg_737 | -
rxn05368: 8-methyl-3-oxo-decanoyl-ACP:NADP+ oxidoreductase | NADPH + 8-methyl-3-oxo-decanoyl-ACP + H+ <=> NADP + 8-methyl-3-hydroxy-decanoyl-ACP | cytosol | 1.1.1.0 | peg_593 | -
rxn05369: 8-methyl-3-hydroxy-decanoyl-ACP hydro-lyase | 8-methyl-3-hydroxy-decanoyl-ACP <=> 8-methyl-trans-dec-2-enoyl-ACP + H2O | cytosol | 4.2.1.0 | INITIAL | -
rxn05370: 8-methyl-trans-dec-2-enoyl-ACP:NADP+ oxidoreductase (A-specific) | 8-methyl-trans-dec-2-enoyl-ACP + NADPH + H+ => 8-methyl-decanoyl-ACP + NADP | cytosol | 1.3.1.0 | peg_216 | -
rxn05371: 8-methyl-decanoyl-ACP:malonyl-[acyl-carrier-protein] C-acyltransferase (decarboxylating) | 8-methyl-decanoyl-ACP + Malonyl-acyl-carrierprotein- + H+ => CO2 + ACP + 10-methyl-3-oxo-dodecanoyl-ACP | cytosol | 2.3.1.0 | peg_737 | -
rxn05372: 10-methyl-3-oxo-dodecanoyl-ACP:NADP+ oxidoreductase | NADPH + H+ + 10-methyl-3-oxo-dodecanoyl-ACP <=> NADP + 10-methyl-3-hydroxy-dodecanoyl-ACP | cytosol | 1.1.1.0 | peg_593 | -
rxn05373: 10-methyl-3-hydroxy-dodecanoyl-ACP hydro-lyase | 10-methyl-3-hydroxy-dodecanoyl-ACP <=> H2O + 10-methyl-trans-dodec-2-enoyl-ACP | cytosol | 4.2.1.0 | INITIAL | -
rxn05374: 10-methyl-trans-dodec-2-enoyl-ACP:NADP+ oxidoreductase (A-specific) | NADPH + H+ + 10-methyl-trans-dodec-2-enoyl-ACP => NADP + 10-methyl-dodecanoyl-ACP | cytosol | 1.3.1.0 | peg_216 | -
rxn05375: 10-methyl-dodecanoyl-ACP:malonyl-[acyl-carrier-protein] C-acyltransferase (decarboxylating) | Malonyl-acyl-carrierprotein- + H+ + 10-methyl-dodecanoyl-ACP => CO2 + ACP + 12-methyl-3-oxo-tetra-decanoyl-ACP | cytosol | 2.3.1.0 | peg_737 | -
rxn05376: 12-methyl-3-oxo-tetra-decanoyl-ACP:NADP+ oxidoreductase | NADPH + H+ + 12-methyl-3-oxo-tetra-decanoyl-ACP <=> NADP + 12-methyl-3-hydroxy-tetra-decanoyl-ACP | cytosol | 1.1.1.0 | peg_593 | -
rxn05377: 12-methyl-3-hydroxy-tetra-decanoyl-ACP hydro-lyase | 12-methyl-3-hydroxy-tetra-decanoyl-ACP <=> H2O + 12-methyl-trans-tetra-dec-2-enoyl-ACP | cytosol | 4.2.1.0 | INITIAL | -
rxn05378: 12-methyl-trans-tetra-dec-2-enoyl-ACP:NADP+ oxidoreductase (A-specific) | NADPH + H+ + 12-methyl-trans-tetra-dec-2-enoyl-ACP => NADP + 12-methyl-tetra-decanoyl-ACP | cytosol | 1.3.1.0 | peg_216 | -
rxn05379: 12-methyl-tetra-decanoyl-ACP:malonyl-[acyl-carrier-protein] C-acyltransferase (decarboxylating) | 12-methyl-tetra-decanoyl-ACP + Malonyl-acyl-carrierprotein- + H+ => CO2 + 14-methyl-3-oxo-hexa-decanoyl-ACP + ACP | cytosol | 2.3.1.0 | peg_737 | -
rxn05380: 14-methyl-3-oxo-hexa-decanoyl-ACP:NADP+ oxidoreductase | NADPH + 14-methyl-3-oxo-hexa-decanoyl-ACP + H+ <=> 14-methyl-3-hydroxy-hexa-decanoyl-ACP + NADP | cytosol | 1.1.1.0 | peg_593 | -
rxn05381: 14-methyl-3-hydroxy-hexa-decanoyl-ACP hydro-lyase | 14-methyl-3-hydroxy-hexa-decanoyl-ACP <=> H2O + 14-methyl-trans-hexa-dec-2-enoyl-ACP | cytosol | 4.2.1.0 | INITIAL | -
rxn05382: 14-methyl-trans-hexa-dec-2-enoyl-ACP:NADP+ oxidoreductase (A-specific) | NADPH + H+ + 14-methyl-trans-hexa-dec-2-enoyl-ACP => 14-methyl-hexa-decanoyl-ACP + NADP | cytosol | 1.3.1.0 | peg_216 | -
rxn08308: CDP-diacylglycerol synthetase (n-C14:1) | 1,2-ditetradec-7-enoyl-sn-glycerol 3-phosphate + CTP <=> PPi + CDP-1,2-ditetradec-7-enoylglycerol | cytosol | 2.7.7.41 | peg_714 | -
rxn08084: 1-tetradecanoyl-sn-glycerol 3-phosphate O-acyltransferase (n-C14:0) | Myristoyl-ACP + 1-tetradecanoyl-sn-glycerol 3-phosphate => ACP + 1,2-ditetradecanoyl-sn-glycerol 3-phosphate | cytosol | 2.3.1.51 | peg_660 or peg_332 or peg_558 | -
rxn08087: 1-hexadec-7-enoyl-sn-glycerol 3-phosphate O-acyltransferase (n-C16:1) | Hexadecenoyl-ACP + 1-hexadec-9-enoyl-sn-glycerol 3-phosphate => 1,2-dihexadec-9-enoyl-sn-glycerol 3-phosphate + ACP | cytosol | 2.3.1.51 | peg_660 or peg_332 or peg_558 | -
rxn08310: CDP-diacylglycerol synthetase (n-C16:1) | CTP + 1,2-dihexadec-9-enoyl-sn-glycerol 3-phosphate <=> PPi + CDP-1,2-dihexadec-9-enoylglycerol | cytosol | 2.7.7.41 | peg_714 | -
rxn08086: 1-hexadecanoyl-sn-glycerol 3-phosphate O-acyltransferase (n-C16:0) | Palmitoyl-ACP + 1-hexadecanoyl-sn-glycerol 3-phosphate => 1,2-dihexadecanoyl-sn-glycerol 3-phosphate + ACP | cytosol | 2.3.1.51 | peg_660 or peg_332 or peg_558 | -
rxn08309: CDP-diacylglycerol synthetase (n-C16:0) | 1,2-dihexadecanoyl-sn-glycerol 3-phosphate + CTP <=> PPi + CDP-1,2-dihexadecanoylglycerol | cytosol | 2.7.7.41 | peg_714 | -
rxn08083: 1-tetradecanoyl-sn-glycerol 3-phosphate O-acyltransferase (n-C12:0) | Dodecanoyl-ACP + 1-dodecanoyl-sn-glycerol 3-phosphate => ACP + 1,2-didodecanoyl-sn-glycerol 3-phosphate | cytosol | 2.3.1.51 | peg_660 or peg_332 or peg_558 | -
rxn08306: CDP-diacylglycerol synthetase (n-C12:0) | CTP + 1,2-didodecanoyl-sn-glycerol 3-phosphate <=> PPi + CDP-1,2-didodecanoylglycerol | cytosol | 2.7.7.41 | peg_714 | -
rxn03406: Undecaprenyl-diphospho-N-acetylmuramoyl-(N-acetylglucosamine)- | NH3 + Undecaprenyl-diphospho-N-acetylmuramoyl-(N-acetylglucosamine)-L-alanyl-D-glutamyl-L-lysyl-D-alanyl-D-alanine + ATP => Phosphate + Undecaprenyl-diphospho-N-acetylmuramoyl-(N-acetylglucosamine)-L-alanyl-D-glutaminyl-L-lysyl-D-alanyl-D-alanine + H+ + ADP | cytosol | 6.3.1.2 | peg_363 or peg_366 | -
rxn03409: Undecaprenyl-diphospho-N-acetylmuramoyl-(N-acetylglucosamine)- | NH3 + Undecaprenyl-diphospho-N-acetylmuramoyl--N-acetylglucosamine-L-ala-D-glu-meso-2-6-diaminopimeloyl-D-ala-D-ala + ATP => Phosphate + Undecaprenyl-diphospho-N-acetylmuramoyl-(N-acetylglucosamine)-L-alanyl-D-glutaminyl-meso-2,6-diaminopimeloyl-D-alanyl-D-alanine + H+ + ADP | cytosol | 6.3.1.2 | peg_363 or peg_366 | -
rxn08089: 1-octadec-7-enoyl-sn-glycerol 3-phosphate O-acyltransferase (n-C18:1) | Octadecenoyl-ACP + 1-octadec-11-enoyl-sn-glycerol 3-phosphate => 1,2-dioctadec-11-enoyl-sn-glycerol 3-phosphate + ACP | cytosol | 2.3.1.51 | peg_660 or peg_332 or peg_558 | -
rxn08312: CDP-diacylglycerol synthetase (n-C18:1) | 1,2-dioctadec-11-enoyl-sn-glycerol 3-phosphate + CTP <=> PPi + CDP-1,2-dioctadec-11-enoylglycerol | cytosol | 2.7.7.41 | peg_714 | -
rxn08088: 1-octadecanoyl-sn-glycerol 3-phosphate O-acyltransferase (n-C18:0) | Octadecanoyl-ACP + 1-octadecanoyl-sn-glycerol 3-phosphate => ACP + 1,2-dioctadecanoyl-sn-glycerol 3-phosphate | cytosol | 2.3.1.51 | peg_660 or peg_332 or peg_558 | -
rxn05432: 14-methyl-trans-pentadec-2-enoyl-ACP:NADP+ oxidoreductase (A-specific) | 14-methyl-trans-pentadec-2-enoyl-ACP + NADPH + H+ => NADP + 14-methyl-pentadecanoyl-ACP | cytosol | 1.3.1.0 | peg_216 | -
rxn05463: Octodecanoyl-ACP:NADP+ oxidoreductase (A-specific) | trans-Octodec-2-enoyl-ACP + NADPH + H+ => NADP + Octodecanoyl-ACP | cytosol | 1.3.1.0 | peg_216 | -
rxn05460: 3-Oxooctodecanoyl-ACP:malonyl-[acyl-carrier-protein] C-acyltransferase (decarboxylating) | hexadecanoyl-acp + Malonyl-acyl-carrierprotein- + H+ => CO2 + ACP + 3-Oxooctodecanoyl-ACP | cytosol | 2.3.1.0 | peg_737 | -
rxn05461: 3-Hydroxyoctodecanoyl-ACP:NADP+ oxidoreductase | NADPH + H+ + 3-Oxooctodecanoyl-ACP <=> 3-Hydroxyoctodecanoyl-ACP + NADP | cytosol | 1.1.1.0 | peg_593 | -
rxn04133 | 5-Hydroxyisourate + H2O => CO2 + (S)(+)-Allantoin_C4H6N4O3 | cytosol | - | none (spontaneous) | -
rxn04132 | 5-Hydroxyisourate + H2O => (R)-Allantoin + CO2 | cytosol | - | none (spontaneous) | -
rxn05229: NCAIR synthetase and NCAIR mutase | H2CO3 + AIR + ATP => Phosphate + 5'-Phosphoribosyl-4-carboxy-5-aminoimidazole + H+ + ADP | cytosol | - | peg_1497 and peg_1496 | -
rxn02187: 2-Acetolactate methylmutase | ALCTT <=> 2-Oxo-3-hydroxyisovalerate | cytosol | 5.4.99.3 | peg_776 | -
rxn05420: 8-methyl-trans-non-2-enoyl-ACP:NADP+ oxidoreductase (A-specific) | NADPH + H+ + 8-methyl-trans-non-2-enoyl-ACP => NADP + 8-methyl-nonanoyl-ACP | cytosol | 1.3.1.0 | peg_216 | -
rxn05421: 8-methyl-nonanoyl-ACP:malonyl-[acyl-carrier-protein] C-acyltransferase (decarboxylating) | Malonyl-acyl-carrierprotein- + H+ + 8-methyl-nonanoyl-ACP => CO2 + ACP + 10-methyl-3-oxo-undecanoyl-ACP | cytosol | 2.3.1.0 | peg_737 | -
rxn05422: 10-methyl-3-oxo-undecanoyl-ACP:NADP+ oxidoreductase | NADPH + H+ + 10-methyl-3-oxo-undecanoyl-ACP <=> 10-methyl-3-hydroxy-undecanoyl-ACP + NADP | cytosol | 1.1.1.0 | peg_593 | -
rxn05428: 12-methyl-trans-tridec-2-enoyl-ACP:NADP+ oxidoreductase (A-specific) | NADPH + 12-methyl-trans-tridec-2-enoyl-ACP + H+ => 12-methyl-tridecanoyl-ACP + NADP | cytosol | 1.3.1.0 | peg_216 | -
rxn05429: 12-methyl-tridecanoyl-ACP:malonyl-[acyl-carrier-protein] C-acyltransferase (decarboxylating) | 12-methyl-tridecanoyl-ACP + Malonyl-acyl-carrierprotein- + H+ => CO2 + ACP + 14-methyl-3-oxo-pentadecanoyl-ACP | cytosol | 2.3.1.0 | peg_737 | -
rxn05430: 14-methyl-3-oxo-pentadecanoyl-ACP:NADP+ oxidoreductase | NADPH + H+ + 14-methyl-3-oxo-pentadecanoyl-ACP <=> NADP + 14-methyl-3-hydroxy-pentadecanoyl-ACP | cytosol | 1.1.1.0 | peg_593 | -
rxn05424: 10-methyl-trans-undec-2-enoyl-ACP:NADP+ oxidoreductase (A-specific) | NADPH + 10-methyl-trans-undec-2-enoyl-ACP + H+ => 10-methyl-undecanoyl-ACP + NADP | cytosol | 1.3.1.0 | peg_216 | -
rxn05425: 10-methyl-undecanoyl-ACP:malonyl-[acyl-carrier-protein] C-acyltransferase (decarboxylating) | 10-methyl-undecanoyl-ACP + Malonyl-acyl-carrierprotein- + H+ => CO2 + ACP + 12-methyl-3-oxo-tridecanoyl-ACP | cytosol | 2.3.1.0 | peg_737 | -
rxn05426: 12-methyl-3-oxo-tridecanoyl-ACP:NADP+ oxidoreductase | NADPH + H+ + 12-methyl-3-oxo-tridecanoyl-ACP <=> 12-methyl-3-hydroxy-tridecanoyl-ACP + NADP | cytosol | 1.1.1.0 | peg_593 | -
rxn05416: 6-methyl-trans-hept-2-enoyl-ACP:NADP+ oxidoreductase (A-specific) | NADPH + H+ + 6-methyl-trans-hept-2-enoyl-ACP => NADP + 6-methyl-heptanoyl-ACP | cytosol | 1.3.1.0 | peg_216 | -
rxn05417: 6-methyl-heptanoyl-ACP:malonyl-[acyl-carrier-protein] C-acyltransferase (decarboxylating) | Malonyl-acyl-carrierprotein- + H+ + 6-methyl-heptanoyl-ACP => 8-methyl-3-oxo-nonanoyl-ACP + CO2 + ACP | cytosol | 2.3.1.0 | peg_737 | -
rxn05418: 8-methyl-3-oxo-nonanoyl-ACP:NADP+ oxidoreductase | 8-methyl-3-oxo-nonanoyl-ACP + NADPH + H+ <=> NADP + 8-methyl-3-hydroxy-nonanoyl-ACP | cytosol | 1.1.1.0 | peg_593 | -
rxn05412: 4-methyl-trans-pent-2-enoyl-ACP:NADP+ oxidoreductase (A-specific) | 4-methyl-trans-pent-2-enoyl-ACP + NADPH + H+ => 4-methyl-pentanoyl-ACP + NADP | cytosol | 1.3.1.0 | peg_216 | -
rxn05413: 4-methyl-pentanoyl-ACP:malonyl-[acyl-carrier-protein] C-acyltransferase (decarboxylating) | 4-methyl-pentanoyl-ACP + Malonyl-acyl-carrierprotein- + H+ => CO2 + ACP + 6-methyl-3-oxo-heptanoyl-ACP | cytosol | 2.3.1.0 | peg_737 | -
rxn05414: 6-methyl-3-oxo-heptanoyl-ACP:NADP+ oxidoreductase | NADPH + H+ + 6-methyl-3-oxo-heptanoyl-ACP <=> 6-methyl-3-hydroxy-heptanoyl-ACP + NADP | cytosol | 1.1.1.0 | peg_593 | -
rxn05293: MECDPDH | H+ + NADH + 2-C-methyl-D-erythritol2-4-cyclodiphosphate => H2O + NAD + 1-Hydroxy-2-methyl-2-butenyl 4-diphosphate | cytosol | - | peg_688 | -
rxn05294: DNA synthesis | 0.6692 dGTP + 0.884 dATP + 0.6684 dCTP + 0.8807 TTP <=> 3.1023 PPi + DNA | cytosol | - | peg_1142 or peg_1560 or peg_1141 or peg_1581 or peg_486 or peg_1136 or peg_2016 or peg_1386 or peg_1562 or peg_745 or peg_504 or peg_418 or peg_224 or peg_873 or peg_403 or peg_419 or peg_1436 or peg_390 or peg_1137 or peg_1438 | -
rxn05295: mRNA synthesis | 0.9496 GTP + 0.5853 CTP + 0.6331 UTP + 0.7706 ATP <=> mRNA + 2.9386 PPi | cytosol | - | peg_1660 or peg_342 or peg_377 or peg_1661 or peg_582 or peg_119 or peg_2018 or peg_1 or peg_1615 or peg_304 | -
rxn05247: FACOAL140(ISO) | CoA + H+ + fa1 + ATP => PPi + AMP + fa1coa | cytosol | 6.2.1.3 | peg_7 or peg_560 or peg_1679 | -
rxn05248: FACOAL150(anteiso) | CoA + H+ + fa4 + ATP => PPi + AMP + fa4coa | cytosol | 6.2.1.3 | peg_7 or peg_560 or peg_1679 | -
rxn05249: FACOAL150(ISO) | CoA + fa3 + H+ + ATP => PPi + AMP + fa3coa | cytosol | 6.2.1.3 | peg_7 or peg_560 or peg_1679 | -
rxn05250: FACOAL160(ISO) | CoA + fa6 + H+ + ATP => PPi + AMP + fa6coa | cytosol | 6.2.1.3 | peg_7 or peg_560 or peg_1679 | -
rxn05251: FACOAL170(anteiso) | CoA + fa12 + H+ + ATP => fa12coa + PPi + AMP | cytosol | 6.2.1.3 | peg_7 or peg_560 or peg_1679 | -
rxn05252: FACOAL170(ISO) | CoA + fa11 + H+ + ATP => fa11coa + PPi + AMP | cytosol | 6.2.1.3 | peg_7 or peg_560 or peg_1679 | -
rxn03931 | H2O + DKDI => DKH + H+ | cytosol | 3.7.1.- | peg_2033 | -
rxn03932: ATP:5-dehydro-2-deoxy-D-gluconate 6-phosphotransferase | DKH + ATP <=> DKHP + ADP | cytosol | - | peg_2034 and peg_2035 | -
rxn10014: acyl-CoA dehydrogenase (tetradecanoyl-CoA) | (2E)-Tetradecenoyl-CoA + H+ + NADH => Myristoyl-CoA + NAD | cytosol | - | peg_969 | -
rxn10013: acyl-CoA dehydrogenase (dodecanoyl-CoA) | (2E)-Dodecenoyl-CoA + H+ + NADH => Lauroyl-CoA + NAD | cytosol | - | peg_969 | -
rxn10012: acyl-CoA dehydrogenase (decanoyl-CoA) | (2E)-Decenoyl-CoA + H+ + NADH => Decanoyl-CoA + NAD | cytosol | - | peg_969 | -
rxn10011: acyl-CoA dehydrogenase (octanoyl-CoA) | (2E)-Octenoyl-CoA + H+ + NADH => Octanoyl-CoA + NAD | cytosol | - | peg_969 | -
rxn12638: aminopeptidase | gly-pro-L + H2O => Glycine + L-Proline + H+ | cytosol | - | peg_374 or peg_1620 or peg_360 or peg_246 or peg_303 | -
rxn10060: NAD kinase (dTTP) | TTP + NAD <=> NADP + dTDP | cytosol | 2.7.1.23 | peg_1554 | -
rxn05740: cpd00155 phosphorylase | Phosphate + H+ + Glycogen <=> Glucose-1-phosphate + glycogen(n-1) | cytosol | - | peg_2032 | -
rxn00058: Ferrocytochrome-c:oxygen oxidoreductase | 4 Cytochrome c2+ + 4 H+ + O2 <=> 2 H2O + 4 Cytochrome c3+ | cytosol | 1.7.2.1, 1.9.3.1 | peg_410 or peg_409 or peg_348 | -
rxn05732: acyl-CoA dehydrogenase (hexadecanoyl-CoA) | (2E)-Hexadecenoyl-CoA + H+ + NADH => NAD + Palmitoyl-CoA | cytosol | - | peg_969 | -
rxn10211: palmitoyl-1-acylglycerol-3-phosphate O-acyltransferase | 1-hexadecanoyl-sn-glycerol 3-phosphate + Palmitoyl-CoA => CoA + 1,2-dihexadecanoyl-sn-glycerol 3-phosphate | cytosol | 2.3.1.51 | peg_660 or peg_332 or peg_558 | -
rxn05734: aldehyde dehydrogenase (glyoxylate, NAD) | H2O + NAD + Glyoxalate <=> Oxalate + 2 H+ + NADH | cytosol | - | peg_1819 | -
rxn02898: O-Succinylbenzoyl-CoA 1,4-dihydroxy-2-naphthoate-lyase | Succinylbenzoyl-CoA => CoA + 1-4-Dihydroxy-2-naphthoate | cytosol | 4.1.3.36 | peg_1245 | -
rxn09296: hydrogen peroxide reductase (thioredoxin) | trdrd + H2O2 => trdox + 2 H2O | cytosol | 1.11.1.- | peg_2022 or peg_855 | -
rxn00223: xylose isomerase | D-Glucose <=> D-Fructose | cytosol | 5.3.1.5 | peg_1381 | -
rxn10052: adenylate kinase (Inorganic triphosphate) | AMP + Triphosphate + H+ <=> PPi + ADP | cytosol | - | peg_1621 | -
rxn10283: isoheptadecanoyl-UDP-glucosyltransferase (monoglucosyl) | 1,2-Diisoheptadecanoyl-sn-glycerol + UDP-glucose <=> UDP + Monoglucosyl-1,2 diisoheptadecanoylglycerol | cytosol | - | INITIAL | -
rxn10274: isoheptadecanoyl-UDP-glucosyltransferase (diglucosyl) | Monoglucosyl-1,2 diisoheptadecanoylglycerol + UDP-glucose <=> UDP + Diglucosyl-1,2 diisoheptadecanoylglycerol | cytosol | - | INITIAL | -
rxn10292: isoheptadecanoyl-lipoteichoic acid synthesis (n=24), linked, unsubstituted | 24 CDPglycerol + Diglucosyl-1,2 diisoheptadecanoylglycerol <=> 24 CMP + Isoheptadecanoyllipoteichoic acid (n=24), linked, unsubstituted | cytosol | 2.7.8.12 | INITIAL | -
rxn10310: isoheptadecanoyl-lipoteichoic acid synthesis (n=24), linked, N-acetylglucosamine substituted | 24 UDP-N-acetylglucosamine + Isoheptadecanoyllipoteichoic acid (n=24), linked, unsubstituted <=> 24 UDP + Isoheptadecanoyllipoteichoic acid (n=24), linked, N-acetyl-D-glucosamine | cytosol | 2.7.8.- | peg_104 | -
rxn10319: isoheptadecanoyl-lipoteichoic acid synthesis (n=24), unlinked, D-alanine substituted | 24 D-Alanine + Isoheptadecanoyllipoteichoic acid (n=24), linked, unsubstituted + 24 ATP => 24 PPi + 24 AMP + Isoheptadecanoyllipoteichoic acid (n=24), linked, D-alanine substituted | cytosol | - | INITIAL | -
rxn10301: isoheptadecanoyl-lipoteichoic acid synthesis (n=24), linked, glucose substituted | 24 UDP-glucose + Isoheptadecanoyllipoteichoic acid (n=24), linked, unsubstituted <=> 24 UDP + Isoheptadecanoyllipoteichoic acid (n=24), linked, glucose substituted | cytosol | 2.4.1.52 | INITIAL | -
rxn10282: stearoyl-UDP-glucosyltransferase (monoglucosyl) | 1,2-Diacyl-sn-glycerol dioctadecanoyl + UDP-glucose <=> Monoglucosyl-1,2 distearoylglycerol + UDP | cytosol | - | INITIAL | -
rxn10273: stearoyl-UDP-glucosyltransferase (diglucosyl) | Monoglucosyl-1,2 distearoylglycerol + UDP-glucose <=> UDP + Diglucosyl-1,2 distearoylglycerol | cytosol | - | INITIAL | -
rxn10291: stearoyl-lipoteichoic acid synthesis (n=24), linked, unsubstituted | 24 CDPglycerol + Diglucosyl-1,2 distearoylglycerol <=> Stearoyllipoteichoic acid (n=24), linked, unsubstituted + 24 CMP | cytosol | 2.7.8.12 | INITIAL | -
rxn10318: stearoyl-lipoteichoic acid synthesis (n=24), unlinked, D-alanine substituted | Stearoyllipoteichoic acid (n=24), linked, unsubstituted + 24 D-Alanine + 24 ATP => Stearoyllipoteichoic acid (n=24), linked, D-alanine substituted + 24 PPi + 24 AMP | cytosol | - | INITIAL | -
rxn10300: stearoyl-lipoteichoic acid synthesis (n=24), linked, glucose substituted | Stearoyllipoteichoic acid (n=24), linked, unsubstituted + 24 UDP-glucose <=> 24 UDP + Stearoyllipoteichoic acid (n=24), linked, glucose substituted | cytosol | 2.4.1.52 | INITIAL | -
rxn10309: stearoyl-lipoteichoic acid synthesis (n=24), linked, N-acetylglucosamine substituted | 24 UDP-N-acetylglucosamine + Stearoyllipoteichoic acid (n=24), linked, unsubstituted <=> 24 UDP + Stearoyllipoteichoic acid (n=24), linked, N-acetyl-D-glucosamine | cytosol | 2.7.8.- | peg_104 | -
rxn05937: Ferredoxin:NADP+ oxidoreductase | NADP + H+ + Reducedferredoxin <=> NADPH + Oxidizedferredoxin | cytosol | 1.18.1.2 | peg_1276 | -
rxn02268: (S)-2-methylbutanoyl-CoA:oxygen 2,3-oxidoreductase | O2 + 2 2-Methylbutyryl-CoA => 2 H2O + 2 Tiglyl-CoA | cytosol | 1.3.99.2 | peg_969 | -
rxn08808: Lysophospholipase L1 (2-acylglycerophosphoethanolamine, n-C18:0) (periplasm) | H2O + H+ + L-2-Lysophosphatidylethanolamine => Glycerophosphoethanolamine + ocdca | cytosol | 3.1.1.5 | peg_1334 | -
rxn03194: (S)-2-Aceto-2-hydroxybutanoate pyruvate-lyase (carboxylating) | 2-Hydroxyethyl-ThPP + 2-Oxobutyrate <=> 2-Aceto-2-hydroxybutanoate + TPP | cytosol | 2.2.1.6 | peg_778 and peg_777 | -
rxn02185: 2-Acetolactate pyruvate-lyase (carboxylating) | ALCTT + TPP <=> 2-Hydroxyethyl-ThPP + Pyruvate | cytosol | 2.2.1.6 | peg_778 and peg_777 | -
rxn08971: NADH dehydrogenase (menaquinone-8 & 0 protons) | H+ + Menaquinone 8 + NADH => Menaquinol 8 + NAD | cytosol | 1.6.5.3 | peg_885 | -
rxn08527: fumarate reductase | Menaquinol 8 + Fumarate <=> Succinate + Menaquinone 8 | cytosol | 1.3.99.1 | peg_1472 and peg_1471 and peg_1470 and peg_1469 | -
rxn08528: fumarate reductase | 2-Demethylmenaquinol 8 + Fumarate <=> 2-Demethylmenaquinone 8 + Succinate | cytosol | 1.3.99.1 | peg_1472 and peg_1471 and peg_1470 and peg_1469 | -
rxn08976: NADH dehydrogenase (demethylmenaquinone-8 & 0 protons) | 2-Demethylmenaquinone 8 + H+ + NADH => 2-Demethylmenaquinol 8 + NAD | cytosol | 1.6.5.2, 1.6.5.3 | peg_885 | -
rxn10094: S-adenosylmethione:2-demethylmenaquinone methyltransferase | 2-Demethylmenaquinone 8 + S-Adenosyl-L-methionine => H+ + Menaquinone 8 + S-Adenosyl-homocysteine | cytosol | - | peg_1274 | -
rxn08901: Malate dehydrogenase (menaquinone 8 as acceptor) | L-Malate + Menaquinone 8 => Oxaloacetate + Menaquinol 8 | cytosol | 1.1.99.16 | peg_1390 | -
rxn08336: dihydroorotic acid (menaquinone-8) | S-Dihydroorotate + Menaquinone 8 => Menaquinol 8 + Orotate | cytosol | 1.3.3.1 | peg_415 | -
rxn06673: Acetyl-CoA:carbon-dioxide ligase (ADP-forming) | Carboxybiotin-carboxyl-carrier protein + Acetyl-CoA <=> Holo-[carboxylase] + Malonyl-CoA | cytosol | 6.4.1.2 | peg_1493 | -
rxn06672: biotin-carboxyl-carrier-protein:carbon-dioxide ligase (ADP-forming) | Holo-[carboxylase] + H2CO3 + ATP <=> Phosphate + H+ + Carboxybiotin-carboxyl-carrier protein + ADP | cytosol | 6.3.4.14 | peg_1494 and peg_1488 | -